One subsystem of SRR9274667.asm1 (Gibbons-Lab/2021_microbiome_course_data), a genome-scale metabolic model of an organism or community that the file does not name: 4 reactions and 1 gene.
The model file names no subsystems; reactions are grouped by the subsystem or pathway that their identifiers have in BiGG, VMH, KEGG or MetaCyc, so a group may be only a fragment of its pathway.

- CoA + R Mevalonate + 2 NADP+ <-> 2 H+ + Hydroxymethylglutaryl CoA + 2 NADPH in the cytosol. Hydroxymethylglutaryl CoA reductase (EC 1.1.1.34), no gene assigned. MetaNetX MNXR100659.
- ATP + R Mevalonate -> R 5 Phosphomevalonate + ADP + H+ in the cytosol. Mevalonate kinase  atp (EC 2.7.1.36), encoded by k141_94_18. Rhea 17065, 17066; KEGG R02245; MetaNetX MNXR101495.
- R 5 Phosphomevalonate + ATP -> R 5 Diphosphomevalonate + ADP in the cytosol. Phosphomevalonate kinase (EC 2.7.4.2), no gene assigned. Rhea 16341, 16342; KEGG R03245; MetaNetX MNXR103043.
- R 5 Diphosphomevalonate + ATP -> ADP + CO2 + Isopentenyl diphosphate + Phosphate in the cytosol. Diphosphomevalonate decarboxylase (EC 4.1.1.33), no gene assigned. Rhea 23732, 23733; KEGG R01121; MetaNetX MNXR97776.

Subsystem: Sterol Biosynthesis